Glycosphingolipid biosynthesis - ganglio series in Koribacter versatilis (strain Ellin345)
Subsystem of Path2Models BMID000000140739, a genome-scale metabolic model of Koribacter versatilis (strain Ellin345). It holds 2 reactions and 2 genes.
The model assigns no subsystems; reactions are grouped by the KEGG pathway of their KEGG reaction, so a group may be only a fragment of its pathway. Arrows are two-way because the pipeline did not curate directions.

- H(+) + UDP + beta-D-GalNAc-(1->4)-[alpha-Neu5Ac-(2->3)]-beta-D-Gal-(1->4)-beta-D-Glc-(1<->1')-Cer ⇌ UDP-N-acetyl-alpha-D-galactosamine + alpha-N-acetylneuraminyl-(2->3)-alpha-D-galactosyl-(1->4)-beta-D-glucosyl-(1<->1)-ceramide in the intracellular. (N-Acetylneuraminyl)-galactosylglucosylceramide N-acetylgalactosaminyltransferase (EC 2.4.1.165, 2.4.1.92), encoded by Acid345_2735 or Acid345_3493.
- H2O + beta-D-GalNAc-(1->4)-[alpha-Neu5Ac-(2->3)]-beta-D-Gal-(1->4)-beta-D-Glc-(1<->1')-Cer ⇌ N-acetyl-D-galactosamine + alpha-N-acetylneuraminyl-(2->3)-alpha-D-galactosyl-(1->4)-beta-D-glucosyl-(1<->1)-ceramide in the intracellular. N-Acetyl-D-galactosaminyl-(N-acetylneuraminyl)-D-galactosyl-D- glucosylceramide N-acetylhexosaminohydrolase (EC 3.2.1.52), encoded by Acid345_2735 or Acid345_3493.

Genes: Acid345_2735, Acid345_3493